Transport in Zymomonas mobilis
Subsystem of Zymomonas_mobilis_subsp__mobilis_ATCC_10988_SEED_model (sandialabs/RetSynth), a genome-scale metabolic model of Zymomonas mobilis. It holds 74 reactions and 33 genes.
The model file names no subsystems; reactions are grouped by the subsystem or pathway that their identifiers have in BiGG, VMH, KEGG or MetaCyc, so a group may be only a fragment of its pathway.

reaction | equation | compartment | EC | gene rule | PMID
Vitamin ABC transport | ATP [cytosol_0] + H2O [cytosol_0] + Vitamin B12 [extracellular_0] => H+ [cytosol_0] + Phosphate [cytosol_0] + Vitamin B12 [cytosol_0] + ADP [cytosol_0] | several | - | unknown genes and kb|g.2283.peg.261 | -
INSt2r | Inosine [extracellular_0] + H+ [extracellular_0] <=> Inosine [cytosol_0] + H+ [cytosol_0] | several | - | kb|g.2283.peg.787 | -
methanesulfonate transport via ABC system | ATP [cytosol_0] + H2O [cytosol_0] + methanesulfonate [extracellular_0] => H+ [cytosol_0] + Phosphate [cytosol_0] + ADP [cytosol_0] + methanesulfonate [cytosol_0] | several | - | kb|g.2283.peg.1769 and kb|g.2283.peg.1192 and kb|g.2283.peg.1551 | -
ZN2t4 | H+ [extracellular_0] + K+ [extracellular_0] + Zn2+ [cytosol_0] <=> H+ [cytosol_0] + K+ [cytosol_0] + Zn2+ [extracellular_0] | several | - | kb|g.2283.peg.514 | -
Orthophosphate-ABC transport | ATP [cytosol_0] + H2O [cytosol_0] + Phosphate [extracellular_0] <=> H+ [cytosol_0] + 2 Phosphate [cytosol_0] + ADP [cytosol_0] | several | 3.6.3.27, 3.A.1.7.-, 7.3.2.1 | kb|g.2283.peg.204 and kb|g.2283.peg.27 and kb|g.2283.peg.10 and kb|g.2283.peg.73 | -
cytochrome oxidase bd (menaquinol-8: 2 protons) | 2 H+ [cytosol_0] + 0.5 O2 [cytosol_0] + Menaquinol 8 [cytosol_0] => 2 H+ [extracellular_0] + H2O [cytosol_0] + Menaquinone 8 [cytosol_0] | several | - | kb|g.2283.peg.241 or kb|g.2283.peg.772 | -
LYSt3r | H+ [extracellular_0] + L-Lysine [cytosol_0] <=> H+ [cytosol_0] + L-Lysine [extracellular_0] | several | - | kb|g.2283.peg.1952 or kb|g.2283.peg.883 | -
Galactitol transport via PEP:Pyr PTS | Dulcose [extracellular_0] + Phosphoenolpyruvate [cytosol_0] <=> Pyruvate [cytosol_0] + Galactitol 1-phosphate [cytosol_0] | several | - | unknown gene and kb|g.2283.peg.1715 and kb|g.2283.peg.517 and unknown genes | -
Glucose-phosphotransferase (PTS) system | D-Glucose [extracellular_0] + Phosphoenolpyruvate [cytosol_0] <=> Pyruvate [cytosol_0] + D-glucose-6-phosphate [cytosol_0] | several | - | unknown genes and kb|g.2283.peg.1715 and kb|g.2283.peg.517 and unknown gene | -
D-fructose transport via PEP:Pyr PTS | Phosphoenolpyruvate [cytosol_0] + D-Fructose [extracellular_0] <=> D-fructose-1-phosphate [cytosol_0] + Pyruvate [cytosol_0] | several | - | kb|g.2283.peg.1715 and kb|g.2283.peg.517 and unknown genes | -
salicin transport via PEP:Pyr PTS | Salicin [extracellular_0] + Phosphoenolpyruvate [cytosol_0] <=> Pyruvate [cytosol_0] + Salicin-6P [cytosol_0] | several | - | kb|g.2283.peg.1715 and unknown gene and kb|g.2283.peg.517 and unknown genes | -
mannitol transport via PEP:Pyr PTS | D-Mannitol [extracellular_0] + Phosphoenolpyruvate [cytosol_0] <=> Pyruvate [cytosol_0] + D-mannitol-1-phosphate [cytosol_0] | several | - | kb|g.2283.peg.1715 and unknown gene and kb|g.2283.peg.517 and unknown genes | -
D-sorbitol transport via PEP:Pyr PTS | Phosphoenolpyruvate [cytosol_0] + Sorbitol [extracellular_0] <=> Pyruvate [cytosol_0] + Sorbitol 6-phosphate [cytosol_0] | several | - | kb|g.2283.peg.1715 and kb|g.2283.peg.517 and unknown genes | -
D-glucosamine transport via PEP:Pyr PTS | GLUM [extracellular_0] + Phosphoenolpyruvate [cytosol_0] <=> Pyruvate [cytosol_0] + D-Glucosamine phosphate [cytosol_0] | several | - | kb|g.2283.peg.1715 and kb|g.2283.peg.517 | -
N-Acetyl-D-glucosamine transport via PEP:Pyr PTS | Phosphoenolpyruvate [cytosol_0] + N-Acetyl-D-glucosamine [extracellular_0] <=> Pyruvate [cytosol_0] + N-Acetyl-D-glucosamine 6-phosphate [cytosol_0] | several | - | unknown gene and kb|g.2283.peg.1715 and kb|g.2283.peg.517 and unknown gene | -
trehalose transport via PEP:Pyr PTS | Phosphoenolpyruvate [cytosol_0] + TRHL [extracellular_0] <=> Trehalose 6-phosphate [cytosol_0] + Pyruvate [cytosol_0] | several | 2.7.1.69 | unknown gene and kb|g.2283.peg.1715 and kb|g.2283.peg.517 and unknown gene | -
D-mannose transport via PEP:Pyr PTS | D-Mannose [extracellular_0] + Phosphoenolpyruvate [cytosol_0] <=> D-mannose-6-phosphate [cytosol_0] + Pyruvate [cytosol_0] | several | - | kb|g.2283.peg.1715 and unknown genes and kb|g.2283.peg.517 and unknown gene | -
sucrose transport via PEP:Pyr PTS | Sucrose [extracellular_0] + Phosphoenolpyruvate [cytosol_0] <=> 6-Phosphosucrose [cytosol_0] + Pyruvate [cytosol_0] | several | - | kb|g.2283.peg.1715 and kb|g.2283.peg.517 and unknown genes | -
maltose transport via PEP:Pyr PTS | Maltose [extracellular_0] + Phosphoenolpyruvate [cytosol_0] <=> Pyruvate [cytosol_0] + maltose-6-phosphate [cytosol_0] | several | - | kb|g.2283.peg.1715 and kb|g.2283.peg.517 and unknown genes | -
arbutin transport via PEP:Pyr PTS | Ursin [extracellular_0] + Phosphoenolpyruvate [cytosol_0] <=> Pyruvate [cytosol_0] + Arbutin-6P [cytosol_0] | several | - | kb|g.2283.peg.1715 and unknown gene and kb|g.2283.peg.517 and unknown genes | -
sulfoacetate transport via ABC system | ATP [cytosol_0] + Sulfoacetate [extracellular_0] + H2O [cytosol_0] => H+ [cytosol_0] + Sulfoacetate [cytosol_0] + Phosphate [cytosol_0] + ADP [cytosol_0] | several | - | kb|g.2283.peg.1769 and kb|g.2283.peg.1192 and kb|g.2283.peg.1551 | -
hexanesulfonate transport via ABC system | ATP [cytosol_0] + H2O [cytosol_0] + hexanesulfonate [extracellular_0] => H+ [cytosol_0] + Phosphate [cytosol_0] + hexanesulfonate [cytosol_0] + ADP [cytosol_0] | several | - | kb|g.2283.peg.1769 and kb|g.2283.peg.1192 and kb|g.2283.peg.1551 | -
deoxyinosine transport in via proton symport | H+ [extracellular_0] + Deoxyinosine [extracellular_0] <=> H+ [cytosol_0] + Deoxyinosine [cytosol_0] | several | - | kb|g.2283.peg.787 | -
cytochrome oxidase bo3 (ubiquinol-8: 2.5 protons) | 2.5 H+ [cytosol_0] + Ubiquinol-8 [cytosol_0] + 0.5 O2 [cytosol_0] => 2.5 H+ [extracellular_0] + H2O [cytosol_0] + Ubiquinone-8 [cytosol_0] | several | - | unknown genes and kb|g.2283.peg.772 and kb|g.2283.peg.241 and unknown gene | -
DADNt2 | Deoxyadenosine [extracellular_0] + H+ [extracellular_0] <=> Deoxyadenosine [cytosol_0] + H+ [cytosol_0] | several | - | unknown gene and kb|g.2283.peg.787 | -
ethanolamine transport in/out via proton symport | Aminoethanol [extracellular_0] + H+ [extracellular_0] <=> Aminoethanol [cytosol_0] + H+ [cytosol_0] | several | 2.A.3.5.- | kb|g.2283.peg.1340 | -
D-xylose transport in via proton symport | Xylose [extracellular_0] + H+ [extracellular_0] <=> Xylose [cytosol_0] + H+ [cytosol_0] | several | - | unknown gene and kb|g.2283.peg.79 | -
Taurine-ABC transport | Taurine [extracellular_0] + ATP [cytosol_0] + H2O [cytosol_0] => H+ [cytosol_0] + Taurine [cytosol_0] + Phosphate [cytosol_0] + ADP [cytosol_0] | several | 3.6.3.36, 3.A.1.17.- | kb|g.2283.peg.1769 and kb|g.2283.peg.1192 and kb|g.2283.peg.1551 | -
Ammonia transport via diffusion | NH3 [extracellular_0] <=> NH3 [cytosol_0] | several | - | kb|g.2283.peg.1237 | -
Hypoxanthine ion-coupled transport | HYXN [extracellular_0] + H+ [extracellular_0] <=> HYXN [cytosol_0] + H+ [cytosol_0] | several | - | kb|g.2283.peg.983 | -
SERt2 | H+ [extracellular_0] + L-Serine [extracellular_0] <=> H+ [cytosol_0] + L-Serine [cytosol_0] | several | 2.A.42.-.- | kb|g.2283.peg.1287 | -
Fe(III)dicitrate-ABC transport | Fe(III)dicitrate [extracellular_0] + ATP [cytosol_0] + H2O [cytosol_0] => Fe(III)dicitrate [cytosol_0] + H+ [cytosol_0] + Phosphate [cytosol_0] + ADP [cytosol_0] | several | 3.6.3.34, 7.2.2.r | (kb|g.2283.peg.1000 or kb|g.2283.peg.506) and unknown gene | -
iron (II) transport via ABC system | ATP [cytosol_0] + H2O [cytosol_0] + Fe2+ [extracellular_0] => H+ [cytosol_0] + Phosphate [cytosol_0] + Fe2+ [cytosol_0] + ADP [cytosol_0] | several | - | kb|g.2283.peg.1029 | -
Cytidine ion-coupled transport | Cytidine [extracellular_0] + H+ [extracellular_0] <=> Cytidine [cytosol_0] + H+ [cytosol_0] | several | - | kb|g.2283.peg.787 | -
deoxyguanosine transport in via proton symport | H+ [extracellular_0] + Deoxyguanosine [extracellular_0] <=> H+ [cytosol_0] + Deoxyguanosine [cytosol_0] | several | - | kb|g.2283.peg.787 | -
Isethionate transport via ABC system | ATP [cytosol_0] + Isethionate [extracellular_0] + H2O [cytosol_0] => H+ [cytosol_0] + Isethionate [cytosol_0] + Phosphate [cytosol_0] + ADP [cytosol_0] | several | - | kb|g.2283.peg.1769 and kb|g.2283.peg.1192 and kb|g.2283.peg.1551 | -
chlorideion transport out via diffusion | Cl- [extracellular_0] <=> Cl- [cytosol_0] | several | - | kb|g.2283.peg.23 or kb|g.2283.peg.1120 | -
Uridine ion-coupled transport | Uridine [extracellular_0] + H+ [extracellular_0] <=> Uridine [cytosol_0] + H+ [cytosol_0] | several | - | kb|g.2283.peg.787 | -
Thymidine ion-coupled transport | H+ [extracellular_0] + Thymidine [extracellular_0] <=> H+ [cytosol_0] + Thymidine [cytosol_0] | several | - | kb|g.2283.peg.787 | -
Potassium uptake | K+ [extracellular_0] <=> K+ [cytosol_0] | several | 1.A.1.-.- | kb|g.2283.peg.1691 or kb|g.2283.peg.60 or kb|g.2283.peg.100 | -
ethanesulfonate transport via ABC system | ATP [cytosol_0] + H2O [cytosol_0] + ethanesulfonate [extracellular_0] => H+ [cytosol_0] + Phosphate [cytosol_0] + ADP [cytosol_0] + ethanesulfonate [cytosol_0] | several | - | kb|g.2283.peg.1769 and kb|g.2283.peg.1192 and kb|g.2283.peg.1551 | -
cadmium transport out via ABC system | ATP [cytosol_0] + H2O [cytosol_0] + Cd2+ [cytosol_0] => H+ [cytosol_0] + Phosphate [cytosol_0] + Cd2+ [extracellular_0] + ADP [cytosol_0] | several | 3.6.3.3, 3.6.3.46, 3.A.3.-.- | kb|g.2283.peg.574 | -
cadminum transport out via antiport | H+ [extracellular_0] + Cd2+ [cytosol_0] + K+ [extracellular_0] <=> H+ [cytosol_0] + Cd2+ [extracellular_0] + K+ [cytosol_0] | several | - | kb|g.2283.peg.514 | -
cysteate transport via ABC system | ATP [cytosol_0] + H2O [cytosol_0] + L-Cysteate [extracellular_0] => H+ [cytosol_0] + Phosphate [cytosol_0] + ADP [cytosol_0] + L-Cysteate [cytosol_0] | several | - | kb|g.2283.peg.1769 and kb|g.2283.peg.1192 and kb|g.2283.peg.1551 | -
Mercury (Hg+2) ABC transporter | ATP [cytosol_0] + H2O [cytosol_0] + Hg2+ [cytosol_0] => H+ [cytosol_0] + Phosphate [cytosol_0] + ADP [cytosol_0] + Hg2+ [extracellular_0] | several | - | kb|g.2283.peg.574 | -
butanesulfonate transport via ABC system | ATP [cytosol_0] + H2O [cytosol_0] + butanesulfonate [extracellular_0] => H+ [cytosol_0] + Phosphate [cytosol_0] + ADP [cytosol_0] + butanesulfonate [cytosol_0] | several | - | kb|g.2283.peg.1769 and kb|g.2283.peg.1192 and kb|g.2283.peg.1551 | -
sulfate transport in via proton symport | H+ [extracellular_0] + Sulfate [extracellular_0] <=> H+ [cytosol_0] + Sulfate [cytosol_0] | several | 2.A.53.-.- | kb|g.2283.peg.1459 | -
MOPS transport via ABC system | ATP [cytosol_0] + H2O [cytosol_0] + MOPS [extracellular_0] => H+ [cytosol_0] + Phosphate [cytosol_0] + ADP [cytosol_0] + MOPS [cytosol_0] | several | - | kb|g.2283.peg.1769 and kb|g.2283.peg.1192 and kb|g.2283.peg.1551 | -
deoxyuridine transport in via proton symport | Deoxyuridine [extracellular_0] + H+ [extracellular_0] <=> Deoxyuridine [cytosol_0] + H+ [cytosol_0] | several | - | kb|g.2283.peg.787 | -
Cob(1)alamin transport via ABC system | ATP [cytosol_0] + H2O [cytosol_0] + Cbl [extracellular_0] => H+ [cytosol_0] + Phosphate [cytosol_0] + Cbl [cytosol_0] + ADP [cytosol_0] | several | 3.6.3.33 | kb|g.2283.peg.591 and unknown genes and kb|g.2283.peg.261 | -
Lead (Pb+2) ABC transporter | ATP [cytosol_0] + H2O [cytosol_0] + Pb [cytosol_0] => H+ [cytosol_0] + Phosphate [cytosol_0] + ADP [cytosol_0] + Pb [extracellular_0] | several | - | kb|g.2283.peg.574 | -
ADNt2r | H+ [extracellular_0] + Adenosine [extracellular_0] <=> H+ [cytosol_0] + Adenosine [cytosol_0] | several | - | kb|g.2283.peg.787 | -
Urea transport via facilitate diffusion | Urea [extracellular_0] <=> Urea [cytosol_0] | several | - | unknown gene | -
Cobalamin uptake in via ABC transport | ATP [cytosol_0] + H2O [cytosol_0] + Vitamin B12r [extracellular_0] => H+ [cytosol_0] + Phosphate [cytosol_0] + Vitamin B12r [cytosol_0] + ADP [cytosol_0] | several | 3.6.3.33 | unknown genes and kb|g.2283.peg.261 | -
Deoxycytidine ion-coupled transport | H+ [extracellular_0] + Deoxycytidine [extracellular_0] <=> H+ [cytosol_0] + Deoxycytidine [cytosol_0] | several | - | kb|g.2283.peg.787 | -
Fe3+-ABC transport | fe3 [extracellular_0] + ATP [cytosol_0] + H2O [cytosol_0] => fe3 [cytosol_0] + H+ [cytosol_0] + Phosphate [cytosol_0] + ADP [cytosol_0] | several | 3.6.3.30, 7.2.2.e | unknown gene | -
H2Ot5 | H2O [cytosol_0] => H2O [extracellular_0] | several | - | unknown gene | -
CO2 transport via diffusion | CO2 [extracellular_0] <=> CO2 [cytosol_0] | several | - | unknown gene | -
O2 transport via diffusion | O2 [extracellular_0] <=> O2 [cytosol_0] | several | - | unknown gene | -
Menaquinone transport | Menaquinone 7 [extracellular_0] => Menaquinone 7 [cytosol_0] | several | - | unknown gene | -
Trimetaphosphate transport in via proton symport | Thiamine phosphate [extracellular_0] + H+ [extracellular_0] => Thiamine phosphate [cytosol_0] + H+ [cytosol_0] | several | - | unknown gene | -
citrate-Ca2+:H+ symporter | Citrate [extracellular_0] + H+ [extracellular_0] + Ca2+ [extracellular_0] => Citrate [cytosol_0] + H+ [cytosol_0] + Ca2+ [cytosol_0] | several | - | unknown gene | -
Heme-ABC transport | Heme [extracellular_0] + ATP [cytosol_0] + H2O [cytosol_0] => Heme [cytosol_0] + H+ [cytosol_0] + Phosphate [cytosol_0] + ADP [cytosol_0] | several | - | unknown gene | -
FOLt | H+ [extracellular_0] + Folate [extracellular_0] => H+ [cytosol_0] + Folate [cytosol_0] | several | - | unknown gene | -
cobalt transport in/out via permease (no H+) | Co2+ [extracellular_0] => Co2+ [cytosol_0] | several | - | unknown gene | -
manganese transport in via proton symport | H+ [extracellular_0] + Mn2+ [extracellular_0] => H+ [cytosol_0] + Mn2+ [cytosol_0] | several | 2.A.55.-.- | unknown gene | -
Spermidine-ABC transport | ATP [cytosol_0] + H2O [cytosol_0] + Spermidine [extracellular_0] => H+ [cytosol_0] + Phosphate [cytosol_0] + Spermidine [cytosol_0] + ADP [cytosol_0] | several | 3.6.3.31 | unknown gene | -
CoA transporter | CoA [extracellular_0] => CoA [cytosol_0] | several | - | unknown gene | -
riboflavin transport in/out via proton symport | H+ [extracellular_0] + Riboflavin [extracellular_0] => H+ [cytosol_0] + Riboflavin [cytosol_0] | several | - | unknown gene | -
Dipeptide transport via ABC system (ala-his) | ATP [cytosol_0] + H2O [cytosol_0] + Ala-His [extracellular_0] => H+ [cytosol_0] + Phosphate [cytosol_0] + Ala-His [cytosol_0] + ADP [cytosol_0] | several | 3.6.3.23, 3.A.1.5.- | unknown gene | -
magnesium transport in/out via permease (no H+) | Mg [cytosol_0] <=> Mg [extracellular_0] | several | 1.A.35.-.- | kb|g.2283.peg.1940 | -
magnesium transport via ABC system | ATP [cytosol_0] + H2O [cytosol_0] + Mg [extracellular_0] => H+ [cytosol_0] + Phosphate [cytosol_0] + ADP [cytosol_0] + Mg [cytosol_0] | several | 3.6.3.2, 7.2.2.m | unknown gene | -
Copper transport via ABC system | Cu2+ [extracellular_0] + ATP [cytosol_0] + H2O [cytosol_0] => Cu2+ [cytosol_0] + H+ [cytosol_0] + Phosphate [cytosol_0] + ADP [cytosol_0] | several | - | kb|g.2283.peg.574 | -
Copper export via ATPase | Cu2+ [cytosol_0] + ATP [cytosol_0] + H2O [cytosol_0] => Cu2+ [extracellular_0] + H+ [cytosol_0] + Phosphate [cytosol_0] + ADP [cytosol_0] | several | 3.6.3.-, 3.6.3.4, 3.A.3.-.- | kb|g.2283.peg.574 | -